One subsystem of AGORA2 Salmonella enterica subsp enterica serovar Montevideo str CT 02035278, a genome-scale metabolic model of Salmonella enterica subsp enterica serovar Montevideo str CT 02035278, version 2.01: 6 reactions and 10 genes.

1. Oxaloacetate Decarboxylase, EC 1.1.1.38, 1.1.1.40, 4.1.1.-, 4.1.1.3
   H+ + Oxaloacetate => CO2 + Pyruvate  (cytosol)
   Genes: (SEEM5278_RS28830 or SEEM5278_RS25895) or (SEEM5278_RS25890 or SEEM5278_RS28825) or (SEEM5278_RS33280 or SEEM5278_RS27510)

2. Propanoate:CoA ligase (AMP-forming) irreversible
   ATP + H+ + Propionate => Propinol adenylate + Diphosphate  (cytosol)
   Genes: SEEM5278_RS44715

3. Propinol Adenylate:Coa Ligase (AMP-Forming) Ec:6.2.1.17 Ec:6.2.1.1
   Propinol adenylate + CoA <=> AMP + H+ + Propanoyl-CoA  (cytosol)
   Genes: SEEM5278_RS44715

4. ATP:(R)-Glycerate 3-Phosphotransferase Ec:2.7.1.31
   ATP + D-glycerate => 3-Phospho-D-glycerate + ADP + H+  (cytosol)
   Genes: SEEM5278_RS34325 or SEEM5278_RS45545

5. Isocitrate:NADP+ Oxidoreductase (Decarboxylating) Ec:1.1.1.42
   Isocitrate + NADP+ <=> oxalatosuccinate(3-) + H+ + NADPH  (cytosol)
   Genes: SEEM5278_RS36775

6. Oxalosuccinate:NADP+ Oxidoreductase (Decarboxylating) Ec:1.1.1.42
   oxalatosuccinate(3-) + H+ => 2-Oxoglutarate + CO2  (cytosol)
   Genes: SEEM5278_RS36775

Genes: SEEM5278_RS28830, SEEM5278_RS25895, SEEM5278_RS25890, SEEM5278_RS28825, SEEM5278_RS33280, SEEM5278_RS27510, SEEM5278_RS36775, SEEM5278_RS44715, SEEM5278_RS34325, SEEM5278_RS45545

Subsystem: Unassigned